KBase model GCF_001641285.1: Cofactor and Prosthetic Group Biosynthesis
Organism: Dyella thiooxydans
5 reactions and 2 genes.
The model file names no subsystems; reactions are grouped by the subsystem or pathway that their identifiers have in BiGG, VMH, KEGG or MetaCyc, so a group may be only a fragment of its pathway.

reaction | equation | compartment | EC | gene rule | PMID
rxn08180_c0: Biotin synthase | S-Adenosyl-L-methionine + S + Dethiobiotin -> L-Methionine + H+ + BIOT + 5'-Deoxyadenosine | cytosol | 2.8.1.6 | ATSB10_RS15165 | -
rxn05293_c0: 2C-methyl-D-erythritol 2,4 cyclodiphosphate dehydratase | NADH + H+ + 2-C-methyl-D-erythritol2-4-cyclodiphosphate -> H2O + NAD + 1-Hydroxy-2-methyl-2-butenyl 4-diphosphate | cytosol | - | ATSB10_RS04280 | -
rxn08131_c0: 4-amino-2-methyl-5-phosphomethylpyrimidine synthetase | H2O + NAD + AIR -> NADH + 2 Formate + 4 H+ + 4-Amino-5-phosphomethyl-2-methylpyrimidine | cytosol | - | - | -
rxn10094_c0: S-adenosylmethione:2-demethylmenaquinone methyltransferase | S-Adenosyl-L-methionine + 2-Demethylmenaquinone 8 -> S-Adenosyl-homocysteine + H+ + Menaquinone 8 | cytosol | - | - | -
rxn09310_c0: thiazole phosphate synthesis | ATP + L-Tyrosine + L-Cysteine + 1-deoxy-D-xylulose5-phosphate -> H2O + CO2 + PPi + AMP + L-Alanine + 2 H+ + 4-Methyl-5--2-phosphoethyl-thiazole + 4-Hydroxy-benzylalcohol | cytosol | - | - | -